2702.169 (emmamglass/Gardnerella_Pangenome): genome-scale metabolic model of Gardnerella vaginalis
File 2702.169.sbml in the GitHub repository emmamglass/Gardnerella_Pangenome.

The model has 776 reactions, 858 metabolites and 499 genes. Metabolites by compartment: cytosol 814, extracellular 44.
The model file names no subsystems; reactions are grouped by the subsystem or pathway that their identifiers have in BiGG, VMH, KEGG or MetaCyc, so a group may be only a fragment of its pathway.

Subsystems (reactions, genes):
- Reactions with no subsystem: 96, 67
- Purine metabolism: 66, 68
- Exchange and demand reactions: 45, 0
- Transport: 41, 0
- Pyrimidine metabolism: 38, 48
- Fatty acid biosynthesis: 36, 6
- Glycolysis / Gluconeogenesis: 20, 32
- Metabolism of xenobiotics by cytochrome P450: 20, 2
- Aminoacyl-tRNA biosynthesis: 19, 23
- Pentose phosphate pathway: 17, 24
- Arginine and proline metabolism: 16, 13
- Starch and sucrose metabolism: 15, 21
- Cysteine and methionine metabolism: 15, 18
- Amino sugar and nucleotide sugar metabolism: 14, 14
- One carbon pool by folate: 14, 9
- Folate biosynthesis: 12, 6
- Nicotinate and nicotinamide metabolism: 12, 14
- Phenylalanine, tyrosine and tryptophan biosynthesis: 12, 14
- Porphyrin and chlorophyll metabolism: 12, 12
- Glycine, serine and threonine metabolism: 11, 12
- Alanine, aspartate and glutamate metabolism: 10, 13
- Terpenoid backbone biosynthesis: 9, 7
- Thiamine metabolism: 9, 8
- Pantothenate and CoA biosynthesis: 8, 7
- Peptidoglycan biosynthesis: 8, 12
- Galactose metabolism: 8, 18
- Fructose and mannose metabolism: 7, 7
- Ubiquinone and other terpenoid-quinone biosynthesis: 7, 4
- Glycerophospholipid metabolism: 7, 6
- Pentose and glucuronate interconversions: 7, 7
- Glycerolipid metabolism: 7, 9
- Selenocompound metabolism: 6, 15
- Streptomycin biosynthesis: 6, 11
- Drug metabolism - other enzymes: 6, 5
- Phenylalanine metabolism: 6, 11
- Tyrosine metabolism: 5, 5
- Propanoate metabolism: 5, 6
- Aminobenzoate degradation: 4, 5
- Riboflavin metabolism: 4, 3
- Drug metabolism - cytochrome P450: 4, 2
- Valine, leucine and isoleucine degradation: 4, 3
- Pyruvate metabolism: 4, 4
- Vitamin B6 metabolism: 4, 4
- Glyoxylate and dicarboxylate metabolism: 4, 4
- Limonene and pinene degradation: 4, 1
- Carbon fixation in photosynthetic organisms: 3, 4
- Valine, leucine and isoleucine biosynthesis: 3, 3
- D-Glutamine and D-glutamate metabolism: 3, 4
- Tryptophan metabolism: 3, 3
- Nitrogen metabolism: 3, 5
- Lysine biosynthesis: 3, 6
- Sphingolipid metabolism: 3, 5
- Methane metabolism: 3, 3
- Inositol phosphate metabolism: 3, 1
- Chloroalkane and chloroalkene degradation: 2, 3
- Naphthalene degradation: 2, 2
- Fatty Acid Degradation: 2, 3
- Butanoate metabolism: 2, 2
- D-Alanine metabolism: 2, 5
- molybdenum cofactor biosynthesis: 2, 4
- Cyanoamino acid metabolism: 2, 2
- Citrate cycle (TCA cycle): 2, 3
- Biotin metabolism: 2, 2
- Taurine and hypotaurine metabolism: 2, 2
- Glutathione metabolism: 2, 1
- ribose phosphorylation: 2, 1
- yersiniabactin biosynthesis: 2, 0
- Biosynthesis of unsaturated fatty acids: 1, 1
- Histidine metabolism: 1, 1
- Chlorocyclohexane and chlorobenzene degradation: 1, 1
- Zeatin biosynthesis: 1, 1
- Phenylpropanoid biosynthesis: 1, 2
- glycerol degradation V: 1, 1
- Glycosphingolipid biosynthesis - ganglio series: 1, 4
- Synthesis and degradation of ketone bodies: 1, 1
- lactose degradation II: 1, 3
- Fatty acid elongation: 1, 1
- base-degraded thiamine salvage: 1, 1
- enterobacterial common antigen biosynthesis: 1, 1
- Butirosin and neomycin biosynthesis: 1, 1
- Styrene degradation: 1, 2
- Biosynthesis of ansamycins: 1, 2
- cyanate degradation: 1, 1
- Retinol metabolism: 1, 1
- phenazine-1-carboxylate biosynthesis: 1, 1
- Steroid hormone biosynthesis: 1, 1
- Nitrotoluene degradation: 1, 1
- superpathway of seleno-compound metabolism: 1, 2
- Sulfur metabolism: 1, 1
- S-methyl-5'-thioadenosine degradation III: 1, 1
- Ascorbate and aldarate metabolism: 1, 1
- Caprolactam degradation: 1, 1
- assimilatory sulfate reduction II: 1, 0
- superpathway of coenzyme A biosynthesis III (mammals): 1, 0
- superpathway of chorismate metabolism: 1, 0
- L-methionine biosynthesis IV (archaea): 1, 0
- oleate biosynthesis III (cyanobacteria): 1, 0
- indolmycin biosynthesis: 1, 0
- superpathway of indole-3-acetate conjugate biosynthesis: 1, 0
- Steroid biosynthesis: 1, 0
- lovastatin biosynthesis: 1, 0
- hydrogen sulfide biosynthesis II (mammalian): 1, 0
- archaetidylserine and archaetidylethanolamine biosynthesis: 1, 0
- 1,3-propanediol biosynthesis (engineered): 1, 0
- nitrogen fixation I (ferredoxin): 1, 0
- hydrogen production I: 1, 0

Biomass reaction Biomass Reaction: 0.4 Protein biosynthesis + 0.15 RNA transcription + 0.05 DNA replication + 0.05 Lipid + 0.2 Cofactor Pool + 20 H2O + 20 ATP => Biomass + 20 ADP + 20 Phosphate